Biosynthesis of unsaturated fatty acids in Burkholderia ambifaria (strain ATCC BAA-244 / AMMD)
Subsystem of Path2Models BMID000000141791, a genome-scale metabolic model of Burkholderia ambifaria (strain ATCC BAA-244 / AMMD). It holds 11 reactions and 30 genes.
The model assigns no subsystems; reactions are grouped by the KEGG pathway of their KEGG reaction, so a group may be only a fragment of its pathway. Arrows are two-way because the pipeline did not curate directions.

1. R07764, EC 4.2.1.134
   H2O + (2E)-Octadecenoyl-[acp] <-> 3-Hydroxyoctadecanoyl-[acp]  (intracellular)
   Genes: Bamb_2041
   KEGG R07764

2. R07763, EC 1.1.1.100
   H(+) + 3-Oxostearoyl-[acp] + NADPH <-> 3-Hydroxyoctadecanoyl-[acp] + NADP(+)  (intracellular)
   Genes: Bamb_0999 or Bamb_1298 or Bamb_2330 or Bamb_2464 or Bamb_2528 or Bamb_2810 or Bamb_3610 or Bamb_4131 or Bamb_4181 or Bamb_4448 or Bamb_5347 or Bamb_6431
   KEGG R07763

3. R07759, EC 1.1.1.-, 1.1.1.211, 1.1.1.330
   H(+) + 3-oxooctadecanoyl-CoA(4-) + NADPH <-> 3-hydroxyoctadecanoyl-CoA(4-) + NADP(+)  (intracellular)
   Genes: Bamb_0999 or Bamb_1298 or Bamb_2330 or Bamb_2464 or Bamb_2528 or Bamb_2810 or Bamb_3610 or Bamb_4131 or Bamb_4181 or Bamb_4448 or Bamb_5347 or Bamb_6431
   KEGG R07759

4. R07760, EC 4.2.1.-, 4.2.1.134, 4.2.1.17, 4.2.1.74
   H2O + trans-2-octadecenoyl-CoA(4-) <-> 3-hydroxyoctadecanoyl-CoA(4-)  (intracellular)
   KEGG R07760

5. R07761, EC 1.3.1.-, 1.3.1.38
   H(+) + NADPH + trans-2-octadecenoyl-CoA(4-) <-> stearoyl-CoA(4-) + NADP(+)  (intracellular)
   KEGG R07761

6. Stearoyl-CoA hydrolase, EC 3.1.2.2, 3.1.2.20
   H2O + stearoyl-CoA(4-) <-> H(+) + CoA + stearate  (intracellular)
   Genes: Bamb_1907
   KEGG R08174

7. steroyl-CoA,hydrogen-donor:oxygen oxidoreductase, EC 1.14.19.1
   2 H(+) + 2 ferrocytochrome b5 + stearoyl-CoA(4-) + dioxygen <-> 2 ferricytochrome b5 + 2 H2O + oleoyl-CoA(4-)  (intracellular)
   Genes: Bamb_2554 or MetaCyc_GH48_5119_MONOMER or MetaCyc_GH48_5173_MONOMER or MetaCyc_GH48_695_MONOMER or MetaCyc_GH48_2622_MONOMER or MetaCyc_GH48_2803_MONOMER
   KEGG R02222

8. Oleoyl-CoA hydrolase, EC 3.1.2.-, 3.1.2.2, 3.1.2.20
   H2O + oleoyl-CoA(4-) <-> H(+) + CoA + oleate  (intracellular)
   Genes: Bamb_1907
   KEGG R08176

9. R07762, EC 2.3.1.179, 2.3.1.199, 2.3.1.41
   CO(2) + 3-Oxostearoyl-[acp] + holo-[acyl-carrier protein] <-> carboxyacetyl-[acyl-carrier protein] + palmitoyl-[acyl-carrier protein]  (intracellular)
   Genes: Bamb_1001 or Bamb_3611 or Bamb_2818 or Bamb_3608 or Bamb_3612
   KEGG R07762

10. Palmitoyl-CoA hydrolase, EC 3.1.2.2, 3.1.2.22
   H2O + palmitoyl-CoA <-> H(+) + palmitate + CoA  (intracellular)
   Genes: Bamb_2767 or Bamb_1907 or Bamb_0451 or Bamb_1416 or Bamb_5782 or Bamb_6512
   KEGG R01274

11. Acyl-[acyl-carrier-protein],hydrogen-donor:oxygen oxidoreductase, EC 1.14.19.2
   Oleoyl-[acyl-carrier protein] + 2 H2O + an oxidized electron acceptor <-> Octadecanoyl-[acyl-carrier protein] + AH2 + dioxygen  (intracellular)
   Genes: Bamb_2554
   KEGG R03370